Cardiolipin Biosynthesis CL(20:4(5Z,8Z,11Z,14Z)/18:2(9Z,12Z)/22:5(4Z,7Z,10Z,13Z,16Z)/22:5(4Z,7Z,10Z,13Z,16Z)) (SMP0072105, PW073121)

Organism: Mus musculus
Category: Metabolic

Description
Cardiolipin (CL) is an important component of the inner mitochondrial membrane where it constitutes about 20% of the total lipid composition. It is essential for the optimal function of numerous enzymes that are involved in mitochondrial energy metabolism (Wikipedia). Cardiolipin biosynthesis occurs mainly in the mitochondria, but there also exists an alternative synthesis route for CDP-diacylglycerol that takes place in the endoplasmic reticulum. This second route may supplement this pathway. All membrane-localized enzymes are coloured dark green in the image. First, dihydroxyacetone phosphate (or glycerone phosphate) from glycolysis is used by the cytosolic enzyme glycerol-3-phosphate dehydrogenase [NAD(+)] to synthesize sn-glycerol 3-phosphate. Second, the mitochondrial outer membrane enzyme glycerol-3-phosphate acyltransferase esterifies an acyl-group to the sn-1 position of sn-glycerol 3-phosphate to form 1-acyl-sn-glycerol 3-phosphate (lysophosphatidic acid or LPA). Third, the enzyme 1-acyl-sn-glycerol-3-phosphate acyltransferase converts LPA into phosphatidic acid (PA or 1,2-diacyl-sn-glycerol 3-phosphate) by esterifying an acyl-group to the sn-2 position of the glycerol backbone. PA is then transferred to the inner mitochondrial membrane to continue cardiolipin synthesis. Fourth, magnesium-dependent phosphatidate cytidylyltransferase catalyzes the conversion of PA into CDP-diacylglycerol. Fifth, CDP-diacylglycerol--glycerol-3-phosphate 3-phosphatidyltransferase synthesizes phosphatidylglycerophosphate (PGP). Sixth, phosphatidylglycerophosphatase and protein-tyrosine phosphatase dephosphorylates PGP to form phosphatidylglycerol (PG). Last, cardiolipin synthase catalyzes the synthesis of cardiolipin by transferring a phosphatidyl group from a second CDP-diacylglycerol to PG. It requires a divalent metal cation cofactor.

Reactions and transport
1. NADH + Dihydroxyacetone phosphate + Hydrogen Ion => NAD + Glycerol 3-phosphate; enzyme: Glycerol-3-phosphate dehydrogenase [NAD(+)], cytoplasmic (Gpd1)
2. Arachidonyl-CoA + Glycerol 3-phosphate => Coenzyme A + LPA(20:4(5Z,8Z,11Z,14Z)/0:0); enzyme: Glycerol-3-phosphate acyltransferase 1, mitochondrial (Gpam)
3. Linoleoyl-CoA + LPA(20:4(5Z,8Z,11Z,14Z)/0:0) => PA(20:4(5Z,8Z,11Z,14Z)/18:2(9Z,12Z)) + Coenzyme A; enzyme: 1-acyl-sn-glycerol-3-phosphate acyltransferase epsilon (Agpat5)
4. Transport: PA(20:4(5Z,8Z,11Z,14Z)/18:2(9Z,12Z)) [Mitochondrial Outer Membrane] => PA(20:4(5Z,8Z,11Z,14Z)/18:2(9Z,12Z)) [Mitochondrial Inner Membrane]
5. PA(20:4(5Z,8Z,11Z,14Z)/18:2(9Z,12Z)) + Cytidine triphosphate => CDP-DG(20:4(5Z,8Z,11Z,14Z)/18:2(9Z,12Z)) + Pyrophosphate; enzyme: Phosphatidate cytidylyltransferase 2 (Cds2); EC 2.7.7.41
6. CDP-DG(20:4(5Z,8Z,11Z,14Z)/18:2(9Z,12Z)) + Glycerol 3-phosphate => Cytidine monophosphate + PGP(20:4(5Z,8Z,11Z,14Z)/18:2(9Z,12Z)); enzyme: CDP-diacylglycerol--glycerol-3-phosphate 3-phosphatidyltransferase, mitochondrial (Pgs1); EC 2.7.8.5
7. Water + PGP(20:4(5Z,8Z,11Z,14Z)/18:2(9Z,12Z)) => PG(20:4(5Z,8Z,11Z,14Z)/18:2(9Z,12Z)) + Phosphate; enzyme: Phosphatidylglycerophosphatase and protein-tyrosine phosphatase 1 (Ptpmt1)
8. PG(20:4(5Z,8Z,11Z,14Z)/18:2(9Z,12Z)) + CDP-DG(22:5(4Z,7Z,10Z,13Z,16Z)/22:5(4Z,7Z,10Z,13Z,16Z)) => Cytidine monophosphate + CL(20:4(5Z,8Z,11Z,14Z)/18:2(9Z,12Z)/22:5(4Z,7Z,10Z,13Z,16Z)/22:5(4Z,7Z,10Z,13Z,16Z)); enzyme: Cardiolipin synthase (CMP-forming) (Crls1)

Linked pathways
Glycolysis via Dihydroxyacetone phosphate

Proteins
Glycerol-3-phosphate acyltransferase 1, mitochondrial (Gpam, Q61586); Phosphatidylglycerophosphatase and protein-tyrosine phosphatase 1 (Ptpmt1, Q66GT5); CDP-diacylglycerol--glycerol-3-phosphate 3-phosphatidyltransferase, mitochondrial (Pgs1, Q8BHF7); Phosphatidate cytidylyltransferase 2 (Cds2, Q99L43); 1-acyl-sn-glycerol-3-phosphate acyltransferase epsilon (Agpat5, Q9D1E8); Cardiolipin synthase (CMP-forming) (Crls1, Q80ZM8); Glycerol-3-phosphate dehydrogenase [NAD(+)], cytoplasmic (Gpd1, P13707)

Metabolites
Arachidonyl-CoA; CDP-DG(20:4(5Z,8Z,11Z,14Z)/18:2(9Z,12Z)); CDP-DG(22:5(4Z,7Z,10Z,13Z,16Z)/22:5(4Z,7Z,10Z,13Z,16Z)); CL(20:4(5Z,8Z,11Z,14Z)/18:2(9Z,12Z)/22:5(4Z,7Z,10Z,13Z,16Z)/22:5(4Z,7Z,10Z,13Z,16Z)); Coenzyme A; Cytidine monophosphate; Cytidine triphosphate; Dihydroxyacetone phosphate; Glycerol 3-phosphate; Hydrogen Ion; LPA(20:4(5Z,8Z,11Z,14Z)/0:0); Linoleoyl-CoA; NAD; NADH; PA(20:4(5Z,8Z,11Z,14Z)/18:2(9Z,12Z)); PG(20:4(5Z,8Z,11Z,14Z)/18:2(9Z,12Z)); PGP(20:4(5Z,8Z,11Z,14Z)/18:2(9Z,12Z)); Phosphate; Pyrophosphate; Water